One subsystem of AGORA2 Cronobacter sakazakii ATCC BAA 894, a genome-scale metabolic model of Cronobacter sakazakii ATCC BAA 894, version 2.01: 10 reactions and 12 genes.

1. galactose-6-phosphate isomerase, EC 5.3.1.26
   6-Phospho-D-galactose ⇌ D-Tagatose 6-phosphate  (cytosol)
   Genes: g.683.peg.2102

2. galactonate dehydratase, EC 4.2.1.6
   D-Galactonate → 2-Dehydro-3-deoxy-D-galactonate + H2O  (cytosol)
   Genes: g.683.peg.2122 or g.683.peg.2122

3. 2-dehydro-3-deoxygalactonokinase, EC 2.7.1.58
   2-Dehydro-3-deoxy-D-galactonate + ATP → 2-Dehydro-3-deoxy-D-galactonate 6-phosphate + ADP + H+  (cytosol)
   Genes: g.683.peg.2012

4. 2-dehydro-3-deoxy-6-phosphogalactonate aldolase, EC 4.1.2.21
   2-Dehydro-3-deoxy-D-galactonate 6-phosphate ⇌ Glyceraldehyde 3-phosphate + Pyruvate  (cytosol)
   Genes: g.683.peg.2598 or g.683.peg.2066

5. b-galactosidase, EC 3.2.1.23
   H2O + Lactose → D-Galactose + D-glucose  (cytosol)
   Genes: (g.683.peg.2511 or g.683.peg.1231) or (g.683.peg.1231 or g.683.peg.2511)

6. Galactokinase, EC 2.7.1.6
   ATP + D-Galactose → ADP + D-galactopyranose 1-phosphate + H+  (cytosol)
   Genes: g.683.peg.1131

7. Galactose-1-Phosphate Uridylyltransferase, EC 2.7.7.10, 2.7.7.64
   D-galactopyranose 1-phosphate + H+ + UTP ⇌ Diphosphate + UDP-D-galactose(2-)  (cytosol)
   Genes: g.683.peg.1969

8. UDPglucose 4-Epimerase, EC 5.1.3.2
   UDPglucose ⇌ UDP-D-galactose(2-)  (cytosol)
   Genes: g.683.peg.1394

9. UDPglucose-Hexose-1-Phosphate Uridylyltransferase, EC 2.7.7.12
   D-galactopyranose 1-phosphate + UDPglucose ⇌ D-Glucose 1-phosphate + UDP-D-galactose(2-)  (cytosol)

10. UTP-Glucose-1-Phosphate Uridylyltransferase, EC 2.7.7.9
   D-Glucose 1-phosphate + H+ + UTP ⇌ Diphosphate + UDPglucose  (cytosol)
   Genes: g.683.peg.459 or g.683.peg.901

Genes: g.683.peg.2012, g.683.peg.2598, g.683.peg.2066, g.683.peg.2102, g.683.peg.2122, g.683.peg.1131, g.683.peg.1969, g.683.peg.459, g.683.peg.901, g.683.peg.2511, g.683.peg.1231, g.683.peg.1394

Subsystem: Galactose metabolism